Mada85 (Talon-Jost/SynCom): glycerol-3-phosphate to cytochrome bo oxidase electron transfer
Organism: an organism or community that the file does not name
7 reactions.

reaction | equation | compartment | EC | gene rule | PMID
glycerol-3-phosphate dehydrogenase (menaquinone 7) | Glycerol-3-phosphate + Menaquinone 7 -> Glycerone-phosphate + mql7 | cytosol | 1.1.5.3 | - | -
sn-glycerol 3-phosphate:ubiquinone-8 oxidoreductase | Glycerol-3-phosphate + Ubiquinone-8 -> Glycerone-phosphate + Ubiquinol-8 | cytosol | 1.1.5.3 | - | -
glycerol-3-phosphate dehydrogenase (menaquinone-8) | Glycerol-3-phosphate + Menaquinone 8 -> Glycerone-phosphate + Menaquinol 8 | cytosol | 1.1.5.3 | - | -
anaerobic glycerol-3-phosphate dehydrogenase | Glycerol-3-phosphate + 2-Demethylmenaquinone 8 -> Glycerone-phosphate + 2-Demethylmenaquinol 8 | cytosol | 1.1.5.3 | - | -
glycerol-3-phosphate dehydrogenase (methylmenaquinone 7) | Glycerol-3-phosphate + methylmenaquinone 7 -> Glycerone-phosphate + methymenaquinol 7 | cytosol | 1.1.5.3 | - | -
sn-glycerol 3-phosphate:ubiquinone oxidoreductase | Glycerol-3-phosphate + Q -> Glycerone-phosphate + QH2 | cytosol | 1.1.5.3 | - | -
sn-glycerol 3-phosphate:quinone oxidoreductase | Glycerol-3-phosphate + Chinone -> Glycerone-phosphate + Quinol | cytosol | 1.1.5.3 | - | -